One subsystem of 29388.0 (lanl/friendlyNets), a genome-scale metabolic model of Staphylococcus capitis: 9 reactions and 5 genes.
The model file names no subsystems; reactions are grouped by the subsystem or pathway that their identifiers have in BiGG, VMH, KEGG or MetaCyc, so a group may be only a fragment of its pathway.

reaction | equation | compartment | EC | gene rule | PMID
D-ribulose 5-phosphate formate-lyase (L-3,4-dihydroxybutan-2-one 4-phosphate-forming) | D-Ribulose5-phosphate → Formate + 3-4-dihydroxy-2-butanone4-phosphate + H+ | cytosol | 4.1.99.12 | WP_002453489.1 | -
5-amino-6-(D-ribitylamino)uracil butanedionetransferase | 4--1-D-Ribitylamino-5-aminouracil + 3-4-dihydroxy-2-butanone4-phosphate → 6-7-Dimethyl-8--1-D-ribityllumazine + 2 H2O + Phosphate + H+ | cytosol | 2.5.1.78 | WP_002434688.1 | -
6,7-Dimethyl-8-(1-D-ribityl)lumazine:6,7-dimethyl-8-(1-D-ribityl)lumazine 2,3-butanediyltransferase | H+ + 2 6-7-Dimethyl-8--1-D-ribityllumazine → Riboflavin + 4--1-D-Ribitylamino-5-aminouracil | cytosol | 2.5.1.9 | WP_016898255.1 | -
ATP:riboflavin 5'-phosphotransferase | Riboflavin + ATP → ADP + FMN + H+ | cytosol | 2.7.1.26 | WP_002453103.1 | -
ATP:FMN adenylyltransferase | ATP + FMN → PPi + FAD | cytosol | 2.7.7.2 | WP_002453103.1 | -
GTP 7,8-8,9-dihydrolase (diphosphate-forming) | GTP + 3 H2O → 2,5-Diamino-6-(5'-phosphoribosylamino)-4-pyrimidineone + PPi + Formate + 3 H+ | cytosol | 3.5.4.25 | WP_002453489.1 | -
2,5-Diamino-6-hydroxy-4-(5-phosphoribosylamino)-pyrimidine 2-aminohydrolase | H2O + H+ + 2,5-Diamino-6-(5'-phosphoribosylamino)-4-pyrimidineone → 5-Amino-6--5-phosphoribosylaminouracil + NH3 | cytosol | 3.5.4.26 | WP_002453491.1 | -
5-amino-6-(5-phosphoribitylamino)uracil:NADP+ 1'-oxidoreductase | 5-Amino-6--5-phosphoribitylaminouracil + NADP ⇌ NADPH + H+ + 5-Amino-6--5-phosphoribosylaminouracil | cytosol | 1.1.1.193 | WP_002453491.1 | -
2,5-diamino-6-ribitylamino-4(3H)-pyrimidinone 5'-phosphate deaminase | 2,5-diamino-6-ribitylamino-4(3H)-pyrimidinone 5'-phosphate + H2O + H+ → NH3 + 5-Amino-6--5-phosphoribitylaminouracil | cytosol | 3.5.4.- | WP_002453491.1 | -

Genes: WP_002453489.1, WP_002453103.1, WP_002434688.1, WP_016898255.1, WP_002453491.1

Subsystem: Riboflavin metabolism